D-Alanine metabolism in Prevotella intermedia
Subsystem of 28131.7 (emmamglass/PATHGENN), a genome-scale metabolic model of Prevotella intermedia. It holds 3 reactions and 4 genes.
The model file names no subsystems; reactions are grouped by the subsystem or pathway that their identifiers have in BiGG, VMH, KEGG or MetaCyc, so a group may be only a fragment of its pathway.
Identifiers like aps:CFPG_122 are KEGG genes, often of other species, which seem to stand in for this genome's matching genes.

reaction | equation | compartment | EC | gene rule | PMID
rxn38030_c: ALAR | L-Alanine <=> D-Alanine | cytosol | 5.1.1.1 | aps:CFPG_122 | -
rxn38070_c: ALAALAr | ATP + 2 D-Alanine => Ala-Ala + ADP + Phosphate + H+ | cytosol | 6.3.2.4 | pit:PIN17_A0435 or hhy:Halhy_2387 | -
rxn06227_c: D-Alanine:poly(ribitol phosphate) ligase (AMP-forming) | (Ribitol phosphate)n + ATP + D-Alanine <=> O-D-Alanyl-poly(ribitol phosphate) + PPi + AMP + H+ | cytosol | 6.1.1.13 | ppc:HMPREF9154_3069 | -

Genes: aps:CFPG_122, pit:PIN17_A0435, hhy:Halhy_2387, ppc:HMPREF9154_3069